AGORA2 Achromobacter xylosoxidans A8: Pyruvate metabolism
Organism: Achromobacter xylosoxidans A8
18 reactions and 44 genes.

1. aldehyde dehydrogenase (aminoacetaldehyde, nad[c]), EC 1.2.1.3
   Aminoacetaldehyde + H2O + NAD+ <=> Glycine + 2 H+ + NADH  (cytosol)
   Genes: g.3268.peg.1524 or g.3268.peg.2346 or g.3268.peg.3465 or g.3268.peg.4387 or g.3268.peg.5057 or g.3268.peg.6720 or g.3268.peg.4678 or g.3268.peg.2539
   MetaNetX MNXR27865

2. Acetyl-CoA:carbon-dioxide ligase (ADP-forming), EC 6.4.1.2
   Acetyl-CoA + Carboxybiotin-carboxyl-carrier protein => Holocarboxylase (biotin covalent bound to Lys residue of apoC) + Malonyl-CoA  (cytosol)
   Genes: (g.3268.peg.3255) and (g.3268.peg.338)
   MetaNetX MNXR48676

3. 2-Oxogluterate synthase, EC 1.2.4.2, 1.8.1.4, 2.3.1.61
   CO2 + NADH + Succinyl-CoA => 2-Oxoglutarate + CoA + NAD+  (cytosol)
   Genes: 762376.5.peg.1641 or 762376.5.peg.1642 or 762376.5.peg.1643
   MetaNetX MNXR595

4. alcohol dehydrogenase (glycerol), EC 1.1.1.1
   D-Glyceraldehyde + H+ + NADH <=> Glycerol + NAD+  (cytosol)
   Genes: g.3268.peg.3069 or g.3268.peg.6660 or g.3268.peg.3941 or g.3268.peg.2844 or g.3268.peg.2649 or g.3268.peg.4995 or g.3268.peg.5619 or g.3268.peg.3544 or g.3268.peg.2710 or g.3268.peg.6407 or g.3268.peg.6542
   MetaNetX MNXR68334

5. Lactaldehyde Dehydrogenase, EC 1.2.1.22
   H2O + (S)-lactaldehyde + NAD+ => 2 H+ + L-lactate + NADH  (cytosol)
   Genes: ((g.3268.peg.4140)) or ((g.3268.peg.3617))
   Rhea 14280; KEGG R01446; MetaNetX MNXR101018

6. L-Lactate dehydrogenase, irreversible
   2 Ferricytochrome c + L-lactate => 2 Ferrocytochrome C + 2 H+ + Pyruvate  (cytosol)
   Genes: g.3268.peg.3015 or g.3268.peg.747 or g.3268.peg.2619 or g.3268.peg.3117

7. D-Lactate Dehydrogenase, EC 1.1.1.28
   D-lactate + NAD+ <=> H+ + NADH + Pyruvate  (cytosol)
   Rhea 16372; KEGG R00704; MetaNetX MNXR101037

8. pyruvate oxidase, EC 1.2.3.3
   H+ + O2 + phosphate + Pyruvate => Acetyl phosphate + CO2 + Hydrogen peroxide  (cytosol)
   Genes: g.3268.peg.2043
   MetaNetX MNXR4372

9. acetate kinase, EC 2.7.2.1
   Acetate + ATP <=> Acetyl phosphate + ADP  (cytosol)
   Genes: g.3268.peg.4910
   MetaNetX MNXR390

10. acylphosphatase (2), EC 3.6.1.7
   Acetyl phosphate + H2O => Acetate + H+ + phosphate  (cytosol)
   Genes: g.3268.peg.3205
   MetaNetX MNXR461

11. phosphotransacetylase, EC 2.3.1.8
   Acetyl-CoA + phosphate <=> Acetyl phosphate + CoA  (cytosol)
   Genes: g.3268.peg.2928 or g.3268.peg.4717
   MetaNetX MNXR4502

12. L-Lactate dehydrogenase (ubiquinone), EC 1.1.2.3
   L-lactate + Ubiquinone-8 => Pyruvate + Ubiquinol-8  (cytosol)
   Genes: g.3268.peg.747 or g.3268.peg.3117 or g.3268.peg.2619 or g.3268.peg.3015
   MetaNetX MNXR55668

13. L-Lactate dehydrogenase (menaquinone), EC 1.1.2.3
   L-lactate + Menaquinone 8 => Menaquinol 8 + Pyruvate  (cytosol)
   Genes: g.3268.peg.3015 or g.3268.peg.3117 or g.3268.peg.2619 or g.3268.peg.747
   MetaNetX MNXR69304

14. Malic Enzyme (NADP), EC 1.1.1.40
   L-malate + NADP+ => CO2 + NADPH + Pyruvate  (cytosol)
   Genes: g.3268.peg.893 or g.3268.peg.4519 or g.3268.peg.4827
   Rhea 18256; KEGG R00216; MetaNetX MNXR101443

15. Methylglyoxal Synthase, EC 4.2.3.3
   Dihydroxyacetone phosphate => methylglyoxal + phosphate  (cytosol)
   Genes: g.3268.peg.3573
   Rhea 17940; KEGG R01016; MetaNetX MNXR101551

16. Lactoylglutathione Lyase, EC 4.4.1.5
   Reduced glutathione + methylglyoxal => (R)-S-lactoylglutathionate(1-)  (cytosol)
   Genes: g.3268.peg.5436 or g.3268.peg.3177 or g.3268.peg.6097
   Rhea 19072; KEGG R02530; MetaNetX MNXR100355

17. Hydroxyacylglutathione Hydrolase, EC 3.1.2.6
   H2O + (R)-S-lactoylglutathionate(1-) => Reduced glutathione + H+ + D-lactate  (cytosol)
   Genes: g.3268.peg.6611
   Rhea 25248; KEGG R01736; MetaNetX MNXR100353

18. phosphoenolpyruvate carboxylase, EC 4.1.1.31
   CO2 + H2O + Phosphoenolpyruvate => H+ + Oxaloacetate + phosphate  (cytosol)
   Genes: g.3268.peg.5037